AGORA 1.03 Anaerostipes caccae DSM 14662: CoA synthesis
Organism: Anaerostipes caccae DSM 14662
10 reactions and 10 genes.

- apoprotein + Coenzyme A → acyl carrier protein + proton + adenosine 3,5-bismonophosphate(4-) in the cytosol. acyl-carrier protein synthase (EC 2.7.8.7), encoded by 411490.6.peg.1285.
- 3-methyl-2-oxobutanoate + Water + 5,10-Methylenetetrahydrofolate → 2-Dehydropantoate + 5,6,7,8-Tetrahydrofolate in the cytosol. 3-methyl-2-oxobutanoate hydroxymethyltransferase (EC 2.1.2.11), encoded by 411490.6.peg.2885.
- 2-Dehydropantoate + proton + Nicotinamide adenine dinucleotide phosphate - reduced ⇌ Nicotinamide adenine dinucleotide phosphate + (R)-Pantoate in the cytosol. 2 dehydropantoate 2 reductase, encoded by 411490.6.peg.1417 or 411490.6.peg.1730 or 411490.6.peg.2063.
- beta-alanine + ATP + (R)-Pantoate → AMP + proton + (R)-Pantothenate + Diphosphate in the cytosol. pantothenate synthase (EC 6.3.2.1), encoded by 411490.6.peg.2886.
- ATP + (R)-Pantothenate → D-4-Phosphopantothenate + ADP + proton in the cytosol. Pantothenate Kinase (EC 2.7.1.33), encoded by 411490.6.peg.319.
- D-4-Phosphopantothenate + ATP + L-cysteine → N-((R)-4-Phosphopantothenoyl)-L-cysteine + AMP + proton + Diphosphate in the cytosol. Phosphopantothenate-Cysteine Ligase (EC 6.3.2, 6.3.2.5), encoded by 411490.6.peg.2888.
- N-((R)-4-Phosphopantothenoyl)-L-cysteine + proton → carbon dioxide + Pantetheine 4-phosphate in the cytosol. Phosphopantothenoylcysteine Decarboxylase (EC 4.1.1.36), encoded by 411490.6.peg.2888.
- ATP + proton + Pantetheine 4-phosphate → Dephospho-CoA + Diphosphate in the cytosol. Phosphopantetheine Adenylyltransferase (Ec 2.7.7.3), encoded by 411490.6.peg.432.
- ATP + Dephospho-CoA → ADP + Coenzyme A + proton in the cytosol. Dephospho Coenzyme A Kinase (EC 2.7.1.24), encoded by 411490.6.peg.1807.
- D-4-Phosphopantothenate + CTP + L-cysteine → N-((R)-4-Phosphopantothenoyl)-L-cysteine + CMP + proton + Diphosphate in the cytosol. (R)-4-Phosphopantothenate:L-Cysteine Ligase Ec:6.3.2.5, encoded by 411490.6.peg.2888.

Genes: 411490.6.peg.1285, 411490.6.peg.1807, 411490.6.peg.1417, 411490.6.peg.1730, 411490.6.peg.2063, 411490.6.peg.2885, 411490.6.peg.2886, 411490.6.peg.319, 411490.6.peg.2888, 411490.6.peg.432